1319815.3 (emmamglass/ProbioticsAndWomensHealth): Lysine biosynthesis
Organism: Cetobacterium somerae ATCC BAA-474
11 reactions and 23 genes.
The model file names no subsystems; reactions are grouped by the subsystem or pathway that their identifiers have in BiGG, VMH, KEGG or MetaCyc, so a group may be only a fragment of its pathway.
Gene identifiers with a prefix, such as fmo:C4N19_13005, appear to be sequence matches in KEGG and can belong to other species.

reaction | equation | compartment | EC | gene rule | PMID
rxn01973_c: N-Succinyl-LL-2,6-diaminoheptanedioate amidohydrolase | N-Succinyl-L-2,6-diaminopimelate + H2O <=> Succinate + LL-2,6-Diaminopimelate | cytosol | 3.5.1.18 | fmo:C4N19_13005 or haer:DU502_09795 or ipo:Ilyop_0760 or ful:C4N20_12145 or clg:Calag_0675 or fmo:C4N19_01530 or lsp:Bsph_1810 | -
rxn27789_c: DAPE | LL-2,6-Diaminopimelate <=> meso-2,6-Diaminopimelate | cytosol | 5.1.1.7 | fno:Fnod_0071 or crs:FQB35_09460 | -
rxn02011_c: Udp-N-Acetylmuramoyl-L-Alanyl-D-Glutamate:(L)-Meso-2,6-Diaminoheptanedioate Gamma-Ligase (Adp-Forming) | meso-2,6-Diaminopimelate + UDP-N-acetylmuramoyl-L-alanyl-D-glutamate + ATP => UDP-N-acetylmuramoyl-L-alanyl-D-gamma-glutamyl-meso-2-6-diaminopimelate + ADP + Phosphate + H+ | cytosol | 6.3.2.13 | fmo:C4N19_00960 | -
rxn13914_c: UDP-N-acetylmuramoyl-L-alanyl-D-glutamyl-meso-2,6-diaminopimeloyl-D-alanyl-D-alanine synthetase | Ala-Ala + ATP + UDP-N-acetylmuramoyl-L-alanyl-D-gamma-glutamyl-meso-2-6-diaminopimelate <=> UDP-N-acetylmuramoyl-L-alanyl-D-glutamyl-6-carboxy-L-lysyl-D-alanyl- D-alanine + ADP + Phosphate + H+ | cytosol | 6.3.2.10, 6.3.2.15 | ful:C4N20_06430 or hmo:HM1_1592 or slac:SKTS_14590 | -
rxn27788_c: DAP-decarboxylase | H+ + meso-2,6-Diaminopimelate => L-Lysine + CO2 | cytosol | 4.1.1.20 | fmo:C4N19_12945 or caer:CSV91_01285 | -
rxn01972_c: N6-Acetyl-LL-2,6-diaminoheptanedioate amidohydrolase | N-acetyl-LL-2,6-diaminopimelate + H2O <=> LL-2,6-Diaminopimelate + Acetate | cytosol | 3.5.1.47 | roc:HF520_15070 | -
rxn17384_c: 2-Aminoadipic Aminotransferase | L-2-Aminoadipate + 2-Oxoglutarate <=> 2-Oxoadipate + L-Glutamate | cytosol | 2.6.1.39 | cazo:G3A45_01270 or cpf:CPF_2212 or fva:FV113G1_10520 or ful:C4N20_08565 | -
rxn03086_c: Acetyl-L,L-diaminopimelate aminotransferase | N-acetyl-LL-2,6-diaminopimelate + 2-Oxoglutarate <=> L-2-Acetamido-6-oxopimelate + L-Glutamate | cytosol | 2.6.1.- | ipo:Ilyop_2664 | -
rxn03030_c: Acetyl-CoA:L-2,3,4,5-tetrahydrodipicolinate N2-acetyltransferase | H2O + Acetyl-CoA + tetrahydrodipicolinate <=> L-2-Acetamido-6-oxopimelate + CoA | cytosol | 2.3.1.89 | bcir:C2I06_02670 | -
rxn27816_c: (S)-2,3,4,5-tetrahydropyridine-2,6-dicarboxylate:NAD(P)+ oxidoreductase | tetrahydrodipicolinate + NAD <=> Dihydrodipicolinate + NADH + H+ | cytosol | 1.3.1.26 | fmo:C4N19_08230 | -
rxn27815_c: (S)-2,3,4,5-tetrahydropyridine-2,6-dicarboxylate:NAD(P)+ oxidoreductase | NADP + tetrahydrodipicolinate <=> NADPH + H+ + Dihydrodipicolinate | cytosol | 1.3.1.26 | fmo:C4N19_08230 | -